Mismatch repair - Bordetella parapertussis Bpp5
KEGG pathway bpar03430
Organism: Bordetella parapertussis Bpp5 (Prokaryotes > Bacteria > Betaproteobacteria > Bordetella)
Derived from the reference map by orthology, which does not show that the pathway is active here.
Only part of this genome's gene assignments is listed here.
Class: Genetic Information Processing > Replication and repair

## Genes
- ligA (BN117_3317): DNA ligase (NAD+) [K01972; EC 6.5.1.2]
- dnaE (BN117_1725): DNA polymerase III subunit alpha [K02337; EC 2.7.7.7]
- dnaN (BN117_4533): DNA polymerase III subunit beta [K02338; EC 2.7.7.7]
- BN117_3250: DNA polymerase III subunit chi [K02339; EC 2.7.7.7]
- holA (BN117_1571): DNA polymerase III subunit delta [K02340; EC 2.7.7.7]
- holB (BN117_2471): DNA polymerase III subunit delta' [K02341; EC 2.7.7.7]
- BN117_1554: DNA polymerase III subunit epsilon [K02342; EC 2.7.7.7]
- dnaQ (BN117_3883): DNA polymerase III subunit epsilon [K02342; EC 2.7.7.7]
- dnazX (BN117_3430): DNA polymerase III subunit gamma/tau [K02343; EC 2.7.7.7]
- ssb (BN117_0077): single-strand binding protein [K03111]
- mutS (BN117_1420): DNA mismatch repair protein MutS [K03555]
- mutL (BN117_1042): DNA mismatch repair protein MutL [K03572]
- xseA (BN117_1891): exodeoxyribonuclease VII large subunit [K03601; EC 3.1.11.6]
- xseB (BN117_1787): exodeoxyribonuclease VII small subunit [K03602; EC 3.1.11.6]
- BN117_1513: ATP-dependent DNA helicase UvrD/PcrA/SRS2 [K03657; EC 5.6.2.4]
- uvrD (BN117_2058): ATP-dependent DNA helicase UvrD/PcrA/SRS2 [K03657; EC 5.6.2.4]
- recJ (BN117_2174): single-stranded-DNA-specific exonuclease [K07462; EC 3.1.-.-]
